One subsystem of Rectum.out.p_ctg.gfa.seq.fa.len.circular.fa.058 (ParkinsonLab/ChickenGIT_modeling), a genome-scale metabolic model of an organism or community that the file does not name: 7 reactions and 2 genes.

1. alpha-D-Glucose 1-phosphate 1,6-phosphomutase, EC 5.4.2.2, 2.7.5.1
   Glucose-1-phosphate <-> D-glucose-6-phosphate  (cytosol)
   Genes: Rectum_out_p_ctg_gfa_seq_fa_len_circular_1688888_1690414
   KEGG R08639; MetaNetX MNXR102548

2. D-Ribose 1,5-phosphomutase, EC 5.4.2.2, 2.7.5.1
   Ribose 1-phosphate <-> ribose-5-phosphate  (cytosol)
   Genes: Rectum_out_p_ctg_gfa_seq_fa_len_circular_1688888_1690414
   MetaNetX MNXR106810

3. alpha-D-Hexose 1-phosphate 1,6-phosphomutase, EC 5.4.2.2, 2.7.5.1
   alpha-D-Hexose 1-phosphate <-> alpha-D-Hexose 6-phosphate  (cytosol)
   Genes: Rectum_out_p_ctg_gfa_seq_fa_len_circular_1688888_1690414
   KEGG R03319; MetaNetX MNXR108091

4. 1,4-alpha-glucan branching enzyme (glycogen -> bglycogen), EC 2.4.1.18
   branching glycogen -> Glycogen  (cytosol)
   Genes: Rectum_out_p_ctg_gfa_seq_fa_len_circular_970445_972001

5. 1,4-alpha-glucan branching enzyme, EC 2.4.1.18
   Amylose <-> Glycogen  (cytosol)
   Genes: Rectum_out_p_ctg_gfa_seq_fa_len_circular_970445_972001

6. alpha-D-glucose 1,6-phosphomutase, EC 5.4.2.2, 2.7.5.1
   Glucose-1-phosphate <-> beta-D-Glucose 6-phosphate  (cytosol)
   Genes: Rectum_out_p_ctg_gfa_seq_fa_len_circular_1688888_1690414

7. D-Ribose 1,5-phosphomutase, EC 5.4.2.2, 2.7.5.1
   Ribose 1-phosphate <-> alpha-D-Ribose 5-phosphate  (cytosol)
   Genes: Rectum_out_p_ctg_gfa_seq_fa_len_circular_1688888_1690414

Genes: Rectum_out_p_ctg_gfa_seq_fa_len_circular_1688888_1690414, Rectum_out_p_ctg_gfa_seq_fa_len_circular_970445_972001

Subsystem: glycogen biosynthesis III (from alpha-maltose 1-phosphate)